One subsystem of AGORA2 Escherichia coli TW10828, a genome-scale metabolic model of Escherichia coli TW10828, version 2.01: 10 reactions and 6 genes.

1. acetyl-CoA C-acyltransferase (butanoyl-CoA) (r), EC 2.3.1.16
   Acetyl-CoA + Butanoyl-CoA ⇌ 3-Oxohexanoyl-CoA + CoA  (cytosol)
   Genes: (TW10828_RS0110155 or TW10828_RS0108560) or (TW10828_RS0108560 or TW10828_RS0110155 or TW10828_RS0118420)

2. acetyl-CoA C-acyltransferase (hexanoyl-CoA) (r), EC 2.3.1.16
   Acetyl-CoA + Hexanoyl-CoA (n-C6:0CoA) ⇌ 3-Oxooctanoyl-CoA + CoA  (cytosol)
   Genes: TW10828_RS0108560 or TW10828_RS0110155

3. acetyl-CoA C-acyltransferase (octanoyl-CoA) (r), EC 2.3.1.16
   Acetyl-CoA + Octanoyl-CoA (n-C8:0CoA) ⇌ 3-Oxodecanoyl-CoA + CoA  (cytosol)
   Genes: TW10828_RS0110155 or TW10828_RS0108560

4. acetyl-CoA C-acyltransferase (decanoyl-CoA) (r), EC 2.3.1.16
   Acetyl-CoA + Decanoyl-CoA (n-C10:0CoA) ⇌ 3-Oxododecanoyl-CoA + CoA  (cytosol)
   Genes: TW10828_RS0110155 or TW10828_RS0108560

5. acetyl-CoA C-acyltransferase (dodecanoyl-CoA) (r), EC 2.3.1.16
   Acetyl-CoA + Dodecanoyl-CoA (n-C12:0CoA) ⇌ 3-Oxotetradecanoyl-CoA + CoA  (cytosol)
   Genes: TW10828_RS0110155 or TW10828_RS0108560

6. acetyl-CoA C-acyltransferase (tetradecanoyl-CoA) (r), EC 2.3.1.16
   Acetyl-CoA + Tetradecanoyl-CoA (n-C14:0CoA) ⇌ 3-oxopalmitoyl-CoA(4-) + CoA  (cytosol)
   Genes: TW10828_RS0108560 or TW10828_RS0110155

7. Acetyl Coenzyme A Acp Transacylase, EC 2.3.1.38
   acyl carrier protein + Acetyl-CoA ⇌ Acetyl-ACP + CoA  (cytosol)
   Genes: TW10828_RS0117030 and TW10828_RS0117050

8. Butyrobetainyl-CoA conversion to crotonobetainyl-CoA
   gamma-butyrobetainyl-CoA + NAD+ ⇌ crotonobetainyl-CoA + H+ + NADH  (cytosol)

9. crotonobetainyl-CoA: carnitine CoA transferase, EC 2.8.3.21
   L-Carnitine + crotonobetainyl-CoA ⇌ L-Carnitinyl-CoA + crotonobetaine  (cytosol)
   Genes: TW10828_RS0116095

10. Malonyl Coenzyme A-Acp Transacylase, EC 2.3.1.85
   acyl carrier protein + Malonyl-CoA ⇌ CoA + Malonyl-[acyl-carrier protein]  (cytosol)

Genes: TW10828_RS0110155, TW10828_RS0108560, TW10828_RS0118420, TW10828_RS0117030, TW10828_RS0117050, TW10828_RS0116095

Subsystem: Fatty acid oxidation